L_lactis_310 (DriesClose/Validation-PaRMMoSaHN): iso-bile acids biosynthesis I
Organism: an organism or community that the file does not name
8 reactions and 2 genes.

1. 3alpha-Hydroxy-5beta-cholanate:NAD+ oxidoreductase (rxn02890_c0), EC 1.1.1.52
   NAD + Lithocholate <-> H+ + NADH + 3-Oxo-5beta-cholanate  (cytosol)
   Genes: MAHDIM_05655

2. 3beta-hydroxycholanate 3-dehydrogenase (NAD+) forming isoLCA (rxn41954_c0), EC 1.1.1.357
   NAD + Isolithocholate <-> H+ + NADH + 3-Oxo-5beta-cholanate  (cytosol)
   Genes: MAHDIM_04720

3. 3,7,12-trioxo-5beta-cholanate dehydrogenase (rxn21854_c0), EC 1.1.1.52
   NAD + Cholate <-> H+ + NADH + (5beta,7alpha,12alpha)-7,12-dihydroxy-3-oxocholan-24-oate  (cytosol)
   Genes: MAHDIM_05655

4. 3beta-hydroxysteroid dehydrogenase (rxn21855_c0), EC 1.1.1.391
   H+ + NADH + (5beta,7alpha,12alpha)-7,12-dihydroxy-3-oxocholan-24-oate <-> NAD + (3beta,5beta,7alpha,12alpha)-3,7,12-trihydroxycholan-24-oate  (cytosol)
   Genes: MAHDIM_04720

5. 3beta-hydroxycholanate 3-dehydrogenase (NAD+) forming isoDCA (rxn42927_c0), EC 1.1.1.357
   NAD + 3beta,12alpha-dihydroxy-5beta-cholan-24-oate <-> H+ + NADH + (5beta,12alpha)-12-hydroxy-3-oxocholan-24-oate  (cytosol)
   Genes: MAHDIM_04720

6. 3alpha-hydroxycholanate dehydrogenase (NAD+) utilizing DCA (rxn45097_c0)
   NAD + Deoxycholate <-> H+ + NADH + (5beta,12alpha)-12-hydroxy-3-oxocholan-24-oate  (cytosol)
   Genes: MAHDIM_05655

7. 3-alpha hydroxysteroid dehydrogenase, NAD+ dependent (rxn90075_c0), EC 1.1.1.52
   NAD [cytosol] + Cholate [extracellular space] <-> H+ [cytosol] + NADH [cytosol] + (5beta,7alpha,12alpha)-7,12-dihydroxy-3-oxocholan-24-oate [extracellular space]
   Genes: MAHDIM_05655

8. 3-beta hydroxysteroid dehydrogenase, NAD+ dependent (rxn90076_c0), EC 1.1.1.391
   H+ [cytosol] + NADH [cytosol] + (5beta,7alpha,12alpha)-7,12-dihydroxy-3-oxocholan-24-oate [extracellular space] <-> NAD [cytosol] + (3beta,5beta,7alpha,12alpha)-3,7,12-trihydroxycholan-24-oate [extracellular space]
   Genes: MAHDIM_04720

Genes: MAHDIM_05655, MAHDIM_04720